One subsystem of 2702.181 (emmamglass/bacterialvaginosis_interactions), a genome-scale metabolic model of Gardnerella vaginalis: 4 reactions and 4 genes.
The model file names no subsystems; reactions are grouped by the subsystem or pathway that their identifiers have in BiGG, VMH, KEGG or MetaCyc, so a group may be only a fragment of its pathway.
Identifiers like gva:HMPREF0424_0663 are KEGG genes, often of other species, which seem to stand in for this genome's matching genes.

- 2-Hydroxybutyrate + NAD ⇌ NADH + H+ + 2-Oxobutyrate in the cytosol. 2-Hydroxybutyrate:NAD+ oxidoreductase (EC 1.1.1.27), encoded by gva:HMPREF0424_0663.
- CoA + 2-Oxobutyrate ⇌ Formate + Propionyl-CoA in the cytosol. 2-Oxobutanoate formate lyase (EC 2.3.1.-, 2.3.1.54), encoded by gva:HMPREF0424_0886.
- Propionyl-CoA + Phosphate ⇌ Propionyl phosphate + CoA in the cytosol. PTAALT-RXN (EC 2.3.1.-, 2.3.1.222, 2.3.1.8), encoded by gva:HMPREF0424_0624.
- Propionate + ATP ⇌ ADP + Propionyl phosphate in the cytosol. ATP:propanoate phosphotransferase (EC 2.7.2.1, 2.7.2.15), encoded by gva:HMPREF0424_0623.

Genes: gva:HMPREF0424_0624, gva:HMPREF0424_0663, gva:HMPREF0424_0886, gva:HMPREF0424_0623

Subsystem: Propanoate metabolism